Pathway: Styrene degradation - Klebsiella pneumoniae KCTC 2242
KEGG pathway kpo00643
Organism: Klebsiella pneumoniae KCTC 2242 (Prokaryotes > Bacteria > Enterobacteria > Klebsiella)
The steps and any description are KEGG's general ones. This genome's genes are matched to them by orthology.
Only part of this genome's gene assignments is listed here.
Class: Metabolism > Xenobiotics biodegradation and metabolism

[Reactions]
- Lactoyl-CoA => (S)-Lactate. Lactoyl-CoA + Acetate <=> (S)-Lactate + Acetyl-CoA (R05508, EC 2.8.3.1). Catalysed by propionate CoA-transferase: KPN2242_11385.
- Phenylacetaldehyde => Phenylacetic acid. Phenylacetaldehyde + NAD+ + H2O <=> Phenylacetic acid + NADH + H+ (R02536, EC 1.2.1.39). Catalysed by phenylacetaldehyde dehydrogenase: KPN2242_05495, KPN2242_10050.
- Phenylacetonitrile => Phenylacetic acid. Phenylacetonitrile + 2 H2O <=> Phenylacetic acid + Ammonia (R07855, EC 3.5.5.1). Catalysed by nitrilase: KPN2242_25871.
